Unassigned in Pseudomonas mendocina DLHK
Subsystem of AGORA2 Pseudomonas mendocina DLHK, a genome-scale metabolic model of Pseudomonas mendocina DLHK, version 2.01. It holds 6 reactions and 10 genes.
Reactions are grouped by the subsystem they have in other AGORA2 strains.

1. Oxaloacetate Decarboxylase, EC 1.1.1.38, 1.1.1.40, 4.1.1.-, 4.1.1.3
   H+ + Oxaloacetate -> CO2 + Pyruvate  (cytoplasm)
   Genes: A471_RS12455 or A471_RS12460 or A471_RS12465

2. Propanoate:CoA ligase (AMP-forming) irreversible
   ATP + H+ + Propionate -> Propinol adenylate + Diphosphate  (cytoplasm)
   Genes: A471_RS12935 or A471_RS21455 or A471_RS00295

3. Propinol Adenylate:Coa Ligase (AMP-Forming) Ec:6.2.1.17 Ec:6.2.1.1
   Propinol adenylate + CoA <-> AMP + H+ + Propanoyl-CoA  (cytoplasm)
   Genes: A471_RS21455 or A471_RS00295 or A471_RS12935

4. ATP:(R)-Glycerate 3-Phosphotransferase Ec:2.7.1.31
   ATP + D-glycerate -> 3-Phospho-D-glycerate + ADP + H+  (cytoplasm)
   Genes: A471_RS09445 or A471_RS15320

5. Isocitrate:NADP+ Oxidoreductase (Decarboxylating) Ec:1.1.1.42
   Isocitrate + NADP+ <-> oxalatosuccinate(3-) + H+ + NADPH  (cytoplasm)
   Genes: A471_RS02445 or A471_RS02440

6. Oxalosuccinate:NADP+ Oxidoreductase (Decarboxylating) Ec:1.1.1.42
   oxalatosuccinate(3-) + H+ -> 2-Oxoglutarate + CO2  (cytoplasm)
   Genes: A471_RS02440 or A471_RS02445